AA6 (Toepfer-Lab/C7-maize-syncom): Glycolysis
Organism: an organism or community that the file does not name
3 reactions and 5 genes.
The model file names no subsystems; reactions are grouped by the subsystem or pathway that their identifiers have in BiGG, VMH, KEGG or MetaCyc, so a group may be only a fragment of its pathway.

reaction | equation | compartment | EC | gene rule | PMID
2DHGLCK: Dehydrogluconokinase | 2-Dehydro-D-gluconate + ATP + 2 H+ -> 6-Phospho-2-dehydro-D-gluconate + ADP | cytosol | 2.7.1.13 | WP_079218849.1 | -
PGLCNDH: Phosphogluconate 2 dehydrogenase | 6-Phospho-2-dehydro-D-gluconate + NADPH <-> 6-Phospho-D-gluconate + 2 H+ + NADP+ | cytosol | 1.1.1.43 | WP_079218850.1 | -
GAD2ktpp: Gluconate 2 dehydrogenase  periplasm | D-Gluconate [periplasm] + Ubiquinone-8 [cytosol] <-> 2-Dehydro-D-gluconate [periplasm] + Ubiquinol-8 [cytosol] | several | - | WP_079215772.1 and WP_079215773.1 and WP_079215774.1 | -